AGORA 1.03 Spirosoma linguale DSM 74: Aminobenzoate degradation
Organism: Spirosoma linguale DSM 74
3 reactions and 5 genes.

1. 4 hydroxybenzoate carboxy lyase phenol forming
   4-hydroxybenzoate + H+ ⇌ CO2 + Phenol  (cytosol)
   Genes: g.1845.peg.5535 or g.1845.peg.2295

2. 4-Nitrophenyl phosphate phosphohydrolase
   4-nitrophenyl phosphate(2-) + H2O → H+ + phosphate + 4-Hydroxynitrobenzene, p-Nitrophenol  (cytosol)
   Genes: g.1845.peg.2915 or g.1845.peg.220

3. Acylamide aminohydrolase
   Benzamide + H2O → benzoate + Ammonium  (cytosol)
   Genes: g.1845.peg.1882